Cardiolipin Biosynthesis CL(a-13:0/i-22:0/18:2(9Z,11Z)/i-14:0) (SMP0048486, PW049393)

Organism: Homo sapiens
Category: Disease

Summary
Cardiolipin (CL) is an important component of the inner mitochondrial membrane where it constitutes about 20% of the total lipid composition. It is essential for the optimal function of numerous enzymes that are involved in mitochondrial energy metabolism. (Wikipedia) Cardiolipin biosynthesis occurs mainly in the mitochondria, but there also exists an alternative synthesis route for CDP-diacylglycerol that takes place in the endoplasmic reticulum. This second route may supplement this pathway. All membrane-localized enzymes are coloured dark green in the image. First, dihydroxyacetone phosphate (or glycerone phosphate) from glycolysis is used by the cytosolic enzyme glycerol-3-phosphate dehydrogenase [NAD(+)] to synthesize sn-glycerol 3-phosphate. Second, the mitochondrial outer membrane enzyme glycerol-3-phosphate acyltransferase esterifies an acyl-group to the sn-1 position of sn-glycerol 3-phosphate to form 1-acyl-sn-glycerol 3-phosphate (lysophosphatidic acid or LPA). Third, the enzyme 1-acyl-sn-glycerol-3-phosphate acyltransferase converts LPA into phosphatidic acid (PA or 1,2-diacyl-sn-glycerol 3-phosphate) by esterifying an acyl-group to the sn-2 position of the glycerol backbone. PA is then transferred to the inner mitochondrial membrane to continue cardiolipin synthesis. Fourth, magnesium-dependent phosphatidate cytidylyltransferase catalyzes the conversion of PA into CDP-diacylglycerol. Fifth, CDP-diacylglycerol--glycerol-3-phosphate 3-phosphatidyltransferase synthesizes phosphatidylglycerophosphate (PGP). Sixth, phosphatidylglycerophosphatase and protein-tyrosine phosphatase dephosphorylates PGP to form phosphatidylglycerol (PG). Last, cardiolipin synthase catalyzes the synthesis of cardiolipin by transferring a phosphatidyl group from a second CDP-diacylglycerol to PG. It requires a divalent metal cation cofactor. Newly synthesized cardiolipins undergo remodeling, a process carried out by the enzyme tafazzin. A mutated tafazzin gene disrupts this post-synthetic remodeling and causes Barth syndrome (BTHS), an X-linked human disease (PMID: 16973164). BTHS patients seem to lack acyl specificity and consequently, many potential cardiolipin species can exist (PMID: 16226238).

Steps
1. NADH + Dihydroxyacetone phosphate + Hydrogen Ion => NAD + Glycerol 3-phosphate; catalysed by Glycerol-3-phosphate dehydrogenase [NAD(+)], cytoplasmic (GPD1)
2. Anteisotridecanoyl-CoA + Glycerol 3-phosphate => Coenzyme A + LPA(a-13:0/0:0); catalysed by Glycerol-3-phosphate acyltransferase 1, mitochondrial (GPAM)
3. LPA(a-13:0/0:0) + Isodocosanoyl-CoA => Coenzyme A + PA(a-13:0/i-22:0); catalysed by 1-acyl-sn-glycerol-3-phosphate acyltransferase epsilon (AGPAT5)
4. Cytidine triphosphate + PA(a-13:0/i-22:0) => CDP-DG(a-13:0/i-22:0) + Pyrophosphate; catalysed by Phosphatidate cytidylyltransferase 2 (CDS2); EC 2.7.7.41
5. CDP-DG(a-13:0/i-22:0) + Glycerol 3-phosphate => PGP(a-13:0/i-22:0) + Cytidine monophosphate; catalysed by CDP-diacylglycerol--glycerol-3-phosphate 3-phosphatidyltransferase, mitochondrial (PGS1); EC 2.7.8.5
6. PGP(a-13:0/i-22:0) + Water => PG(a-13:0/i-22:0) + Phosphate; catalysed by Phosphatidylglycerophosphatase and protein-tyrosine phosphatase 1 (PTPMT1)
7. PG(a-13:0/i-22:0) + CDP-DG(18:2(9Z,11Z)/i-14:0) => Cytidine monophosphate + CL(a-13:0/i-22:0/18:2(9Z,11Z)/i-14:0); catalysed by Cardiolipin synthase (CRLS1)

Linked pathways
Glycolysis via Dihydroxyacetone phosphate

Proteins
Phosphatidate cytidylyltransferase 2 (CDS2, O95674); Cardiolipin synthase (CRLS1, Q9UJA2); CDP-diacylglycerol--glycerol-3-phosphate 3-phosphatidyltransferase, mitochondrial (PGS1, Q32NB8); Glycerol-3-phosphate acyltransferase 1, mitochondrial (GPAM, Q9HCL2); Glycerol-3-phosphate dehydrogenase [NAD(+)], cytoplasmic (GPD1, P21695); Phosphatidylglycerophosphatase and protein-tyrosine phosphatase 1 (PTPMT1, Q8WUK0); 1-acyl-sn-glycerol-3-phosphate acyltransferase epsilon (AGPAT5, Q9NUQ2)

Metabolites
Anteisotridecanoyl-CoA; CDP-DG(18:2(9Z,11Z)/i-14:0); CDP-DG(a-13:0/i-22:0); CL(a-13:0/i-22:0/18:2(9Z,11Z)/i-14:0); Coenzyme A; Cytidine monophosphate; Cytidine triphosphate; Dihydroxyacetone phosphate; Glycerol 3-phosphate; Hydrogen Ion; Isodocosanoyl-CoA; LPA(a-13:0/0:0); NAD; NADH; PA(a-13:0/i-22:0); PG(a-13:0/i-22:0); PGP(a-13:0/i-22:0); Phosphate; Pyrophosphate; Water

References
PMID 16678169, PMID 21173190, PMID 22409430, PMID 18238778, PMID 16460752, PMID 24549054, PMID 7772607, PMID 14702039, PMID 17974005